One subsystem of SRR9206141.asm1 (Gibbons-Lab/2021_microbiome_course_data), a genome-scale metabolic model of an organism or community that the file does not name: 37 reactions and 12 genes.
The model file names no subsystems; reactions are grouped by the subsystem or pathway that their identifiers have in BiGG, VMH, KEGG or MetaCyc, so a group may be only a fragment of its pathway.

- 3 Hydroxy 4Z decenoyl CoA <=> 2 trans 4 cis decadienoyl CoA + H2O in the cytosol. 3 hydroxyacyl CoA dehydratase  3 hydroxy  4Z  decenyl CoA, encoded by k141_144_58.
- H2O + Linoleic coenzyme A => CoA + H+ + Linoleic acid (all cis C18:2) n-6 in the cytosol. Linoleoyl-CoA hydrolase (18:2(9Z,12Z)) (EC 3.1.2.2), no gene assigned.
- ATP + CoA + Tetradecenoate (n-C14:1) => AMP + Diphosphate + Tetradecenoyl-CoA (n-C14:1CoA) in the cytosol. Fatty acid  CoA ligase  tetradecenoate (EC 6.2.1.3), encoded by k141_1_18 or k141_37_15 or k141_54_169 or k141_54_93 or k141_92_88.
- ATP + CoA + Hexanoate (n-C6:0) => AMP + Hexanoyl-CoA (n-C6:0CoA) + Diphosphate in the cytosol. Fatty acid  CoA ligase  hexanoate, encoded by k141_54_169.
- ATP [cytosol] + CoA [cytosol] + H+ [periplasm] + Heptanoate [periplasm] => AMP [cytosol] + H+ [cytosol] + Heptanoyl-COA [cytosol] + Diphosphate [cytosol]. Fatty acid  CoA ligase  heptanoate transport via vectoral Co A coupling, encoded by k141_103_50 or k141_54_169.
- FAD + Heptanoyl-COA + 2 H+ <=> FADH2 + Hep 2 enoyl CoA in the cytosol. Acyl CoA dehydrogenase  heptanoyl CoA, no gene assigned.
- H2O + Heptanoyl-COA => CoA + H+ + Heptanoate in the cytosol. Fatty acid CoA thioesterase  heptanoate, no gene assigned.
- ATP + CoA + Heptanoate => AMP + Heptanoyl-COA + Diphosphate in the cytosol. Acyl-CoA synthetase (7:0), encoded by k141_37_15 or k141_54_169.
- ATP [cytosol] + CoA [cytosol] + H+ [periplasm] + 10 Phenyldecanoic acid [periplasm] => AMP [cytosol] + H+ [cytosol] + Phenyl Decanoyl CoA Phe C100CoA [cytosol] + Diphosphate [cytosol]. Fatty acid  CoA ligase  Phenyl decanoate transport via vectoral Co A coupling, encoded by k141_103_50 or k141_54_169.
- FAD + Phenyl Decanoyl CoA Phe C100CoA + 2 H+ <=> FADH2 + Phenyl deca 2 enoyl CoA in the cytosol. Acyl CoA dehydrogenase  Phenyldecanoyl CoA, encoded by k141_65_278.
- ATP [cytosol] + CoA [cytosol] + H+ [periplasm] + 5 phenylvaleric acid [periplasm] => AMP [cytosol] + H+ [cytosol] + Diphosphate [cytosol] + Phenyl Pentanoyl CoA Phe C50CoA [cytosol]. Fatty acid  CoA ligase  Phenyl pentanoate transport via vectoral Co A coupling, encoded by k141_103_50 or k141_54_169.
- FAD + Phenyl Pentanoyl CoA Phe C50CoA + 2 H+ <=> FADH2 + Phenyl pent 2 enoyl CoA in the cytosol. Acyl CoA dehydrogenase  Phenylpentanoyl CoA, encoded by k141_65_278.
- ATP [cytosol] + CoA [cytosol] + H+ [periplasm] + 6 Phenylhexanoic acid [periplasm] => AMP [cytosol] + H+ [cytosol] + Phenyl Hexanoyl CoA Phe C160CoA [cytosol] + Diphosphate [cytosol]. Fatty acid  CoA ligase  Phenyl hexanoate transport via vectoral Co A coupling, encoded by k141_103_50 or k141_54_169.
- FAD + Phenyl Hexanoyl CoA Phe C160CoA + 2 H+ <=> FADH2 + Phenyl hexa 2 enoyl CoA in the cytosol. Acyl CoA dehydrogenase  Phenylhexanoyl CoA, encoded by k141_65_278.
- ATP [cytosol] + CoA [cytosol] + H+ [periplasm] + 7 Phenylheptanoic acid [periplasm] => AMP [cytosol] + H+ [cytosol] + Phenyl Heptanoyl CoA Phe C70CoA [cytosol] + Diphosphate [cytosol]. Fatty acid  CoA ligase  Phenyl heptanoate transport via vectoral Co A coupling, encoded by k141_103_50 or k141_54_169.
- FAD + Phenyl Heptanoyl CoA Phe C70CoA + 2 H+ <=> FADH2 + Phenyl hepta 2 enoyl CoA in the cytosol. Acyl CoA dehydrogenase  Phenylheptanoyl CoA, encoded by k141_65_278.
- ATP [cytosol] + CoA [cytosol] + H+ [periplasm] + 8 Phenyloctanoic acid [periplasm] => AMP [cytosol] + H+ [cytosol] + Phenyl Octanoyl CoA Phe C80CoA [cytosol] + Diphosphate [cytosol]. Fatty acid  CoA ligase  Phenyl octanoate transport via vectoral Co A coupling, encoded by k141_103_50 or k141_54_169.
- FAD + Phenyl Octanoyl CoA Phe C80CoA + 2 H+ <=> FADH2 + Phenyl octa 2 enoyl CoA in the cytosol. Acyl CoA dehydrogenase  Phenyloctanoyl CoA, encoded by k141_65_278.
- ATP [cytosol] + CoA [cytosol] + H+ [periplasm] + 9 Phenylnonanoic acid [periplasm] => AMP [cytosol] + H+ [cytosol] + Phenyl nonanoyl CoA Phe C90CoA [cytosol] + Diphosphate [cytosol]. Fatty acid  CoA ligase  Phenyl nonanoate transport via vectoral Co A coupling, encoded by k141_103_50 or k141_54_169.
- FAD + Phenyl nonanoyl CoA Phe C90CoA + 2 H+ <=> FADH2 + Phenyl nona 2 enoyl CoA in the cytosol. Acyl CoA dehydrogenase  Phenylnonanoyl CoA, encoded by k141_65_278.
- 3 Hydroxy 4Z decenoyl CoA + NAD+ => 3 oxo 4Z decenoyl CoA + H+ + NADH in the cytosol. 3 hydroxyacyl CoA dehydrogenase  3 oxo  4Z  decenyl CoA, no gene assigned.
- H2O + Vaccenyl coenzyme A => CoA + H+ + Vaccenic acid in the cytosol. Palmitoyl Coenzyme A Hydrolase, no gene assigned.
- H+ + Malonyl CoA => Acetyl-CoA + CO2 in the cytosol. Malonyl-CoA Decarboxylase cytoplasmic (EC 4.1.1.9), encoded by k141_65_185 and k141_77_102.
- Acetyl-CoA + 8 H+ + 3 Malonyl CoA + 6 NADPH => 3 CO2 + 4 CoA + 2 H2O + 6 NADP+ + Octanoate (n-C8:0) in the cytosol. Fatty acid synthase  n C80   lumped reaction (EC 2.3.1.85), encoded by k141_103_17.
- 3 H+ + Malonyl CoA + 2 NADPH + Octanoate (n-C8:0) => CO2 + CoA + Decanoate (n-C10:0) + H2O + 2 NADP+ in the cytosol. Fatty acid synthase  n C100 (EC 2.3.1.85), encoded by k141_103_17.
- Decanoate (n-C10:0) + 3 H+ + Malonyl CoA + 2 NADPH => CO2 + CoA + Dodecanoate (n-C12:0) + H2O + 2 NADP+ in the cytosol. Fatty acid synthase  n C120 (EC 2.3.1.85), encoded by k141_103_17.
- Dodecanoate (n-C12:0) + 3 H+ + Malonyl CoA + 2 NADPH => CO2 + CoA + H2O + 2 NADP+ + Tetradecanoate (n-C14:0) in the cytosol. Fatty acid synthase  n C140 (EC 2.3.1.85), encoded by k141_103_17 or k141_13_3.
- 3 H+ + Malonyl CoA + 2 NADPH + Tetradecanoate (n-C14:0) => CO2 + CoA + H2O + Hexadecanoate (n-C16:0) + 2 NADP+ in the cytosol. Fatty acid synthase  n C160 (EC 2.3.1.85), encoded by k141_103_17.
- 3 H+ + Hexadecanoate (n-C16:0) + Malonyl CoA + 2 NADPH => CO2 + CoA + H2O + 2 NADP+ + Octadecanoate (n-C18:0) in the cytosol. Fatty acid synthase  n C180 (EC 2.3.1.85), encoded by k141_103_17.
- 4 H+ + Hexadecanoate (n-C16:0) + Malonyl CoA + 3 NADPH + O2 => CO2 + CoA + 3 H2O + 3 NADP+ + Octadecenoate (n-C18:1) in the cytosol. Fatty acid synthase  n C181, encoded by k141_103_17.
- 4 H+ + Malonyl CoA + 3 NADPH + O2 + Tetradecanoate (n-C14:0) => CO2 + CoA + 3 H2O + Hexadecenoate (n-C16:1) + 3 NADP+ in the cytosol. Fatty acid synthase  n C161, encoded by k141_103_17.
- ATP + CoA + Dodecanoate (n-C12:0) => AMP + Dodecanoyl-CoA (n-C12:0CoA) + Diphosphate in the cytosol. Long-Chain-Fatty-Acid Coenzyme A Ligase, encoded by k141_1_18 or k141_37_15 or k141_54_169 or k141_54_93.
- H2O + Phosphatidylethanolamine (dihexadecanoyl, n-C16:0) => 2-Acyl-sn-glycero-3-phosphoethanolamine (n-C16:0) + H+ + Hexadecanoate (n-C16:0) in the cytosol. PLIPA1E160 (EC 3.1.1.32), no gene assigned.
- H2O + Pentanoyl-CoA => CoA + H+ + Pentanoate in the cytosol. Fatty acid CoA thioesterase  pentanoate, no gene assigned.
- ATP + CoA + Pentanoate => AMP + Diphosphate + Pentanoyl-CoA in the cytosol. Fatty acid  CoA ligase  pentanoate, encoded by k141_54_169.
- H2O + Nonanoyl CoA => CoA + H+ + Nonanoate in the cytosol. Fatty acid CoA thioesterase  nonanoate, no gene assigned.
- ATP + CoA + Nonanoate => AMP + Nonanoyl CoA + Diphosphate in the cytosol. Fatty acid  CoA ligase  nonanoic acid, encoded by k141_54_169.

Subsystem: Fatty Acid Metabolism